One subsystem of Path2Models BMID000000142734, a genome-scale metabolic model of alpha proteobacterium HIMB5: 3 reactions and 7 genes.
The model assigns no subsystems; reactions are grouped by the KEGG pathway of their KEGG reaction, so a group may be only a fragment of its pathway. Arrows are two-way because the pipeline did not curate directions.

- (6R)-5,10-methylenetetrahydrofolate + H2O + glycine <-> L-serine + (6S)-5,6,7,8-tetrahydrofolate in the intracellular. 5,10-Methylenetetrahydrofolate:glycine hydroxymethyltransferase (EC 2.1.2.1), encoded by HIMB5_00007060 or HIMB5_00000090 or HIMB5_00002520 or HIMB5_00004450 or HIMB5_00009100 or HIMB5_00009420.
- H(+) + diphosphate(3-) + AMP + L-asparagine zwitterion <-> NH4(+) + ATP + L-aspartate(1-) in the intracellular. L-aspartate:ammonia ligase (AMP-forming) (EC 6.3.1.1, 6.3.5.4), encoded by HIMB5_00011180.
- NH4(+) + L-aspartate(1-) <-> L-asparagine zwitterion + H2O in the intracellular. L-Asparagine amidohydrolase (EC 3.5.1.1, 3.5.1.38, 3.5.5.4), encoded by HIMB5_00011180.

Genes: HIMB5_00007060, HIMB5_00000090, HIMB5_00002520, HIMB5_00004450, HIMB5_00009100, HIMB5_00009420, HIMB5_00011180

Subsystem: Cyanoamino acid metabolism